# Sulfur cycle - Planctomyces sp. SH-PL62
KEGG pathway plh01320
Organism: Planctomyces sp. SH-PL62 (Prokaryotes > Bacteria > Planctomycetota > Planctomyces)
Derived from the reference map by orthology, which does not show that the pathway is active here.
Class: Pathway map

Sulfur is one of the six most common chemical elements CHNOPS that constitute living organisms. This map shows a biogeochemical cycle of sulfur compounds and how different microorganisms are responsible for chemical transformations under different environments including atmospheric, hydrospheric and lithospheric environments. Details of chemical reactions and responsible enzymes are shown in map00920 for Sulfur metabolism. Here chemical transformations are represented by KEGG modules, including sulfur reduction from elemental sulfur to hydrogen sulfide by sulfur-reducing bacteria and archaea, sulfide oxidation from hydrogen sulfide to elemental sulfur by sulfur-oxidizing phototrophs, sulfur oxidataion from thiosulfate to sulfate by sulfur-oxidizing chemotrophs, dissimilatory sulfate reduction by sulfate-reducing bacteria and archaea, and assimilatory sulfate reduction by both prokaryotes and eukaryotes excluding animals.

Assimilatory sulfate reduction, sulfate => H2S (module M00176, complete in this genome):
(1) Sulfate => Adenylyl sulfate. ATP + Sulfate <=> Diphosphate + Adenylyl sulfate (R00529, EC 2.7.7.4). Catalysed by bifunctional enzyme CysN/CysC: cysNC (VT85_20360); sulfate adenylyltransferase subunit 2: cysD (VT85_20365); sulfate adenylyltransferase: sat_cysC (VT85_19730).
(2) Adenylyl sulfate => 3'-Phosphoadenylyl sulfate. ATP + Adenylyl sulfate <=> ADP + 3'-Phosphoadenylyl sulfate (R00509, EC 2.7.1.25). Catalysed by bifunctional enzyme CysN/CysC: cysNC.
(3) 3'-Phosphoadenylyl sulfate => Sulfite. Thioredoxin + 3'-Phosphoadenylyl sulfate <=> Thioredoxin disulfide + Sulfite + Adenosine 3',5'-bisphosphate (R02021, EC 1.8.4.8). Catalysed by phosphoadenosine phosphosulfate reductase: cysH_1 (VT85_19720), cysH_2 (VT85_26575).
(4) Sulfite => Hydrogen sulfide. Hydrogen sulfide + 6 Oxidized ferredoxin + 3 H2O <=> Sulfite + 6 Reduced ferredoxin + 6 H+ (R00859, EC 1.8.7.1). Catalysed by sulfite reductase (ferredoxin): sir_1 (VT85_14480), sir_2 (VT85_26570).

Further reactions:
Thiosulfate => Tetrathionate. 2 Thiosulfate + 2 Ferricytochrome c <=> Tetrathionate + 2 Ferrocytochrome c (R00029, EC 1.8.2.2). Catalysed by thiosulfate dehydrogenase: VT85_11475.
Thiosulfate => Sulfate. Thiosulfate + 5 H2O + 8 Ferricytochrome c <=> 2 Sulfate + 8 Ferrocytochrome c + 10 H+ (R10151). Catalysed by S-sulfosulfanyl-L-cysteine sulfohydrolase: yfkN_1 (VT85_10605), yfkN_2 (VT85_22465).
Hydrogen sulfide => L-Cysteine. O-Acetyl-L-serine + Hydrogen sulfide <=> L-Cysteine + Acetate (R00897, EC 2.5.1.47). Catalysed by cysteine synthase: cysK (VT85_00760), cysK1 (VT85_07750).

Modules complete in this genome:
Cysteine biosynthesis, serine => cysteine (M00021)
Assimilatory sulfate reduction, sulfate => H2S (M00176)
